Cardiolipin Biosynthesis CL(16:1(9Z)/22:6(4Z,7Z,10Z,13Z,16Z,19Z)/18:0/22:5(4Z,7Z,10Z,13Z,16Z)) (SMP0289091)

Organism: Mus musculus
Category: Metabolite Pathway / Metabolic

Description:
Cardiolipin (CL) is an important component of the inner mitochondrial membrane where it constitutes about 20% of the total lipid composition. It is essential for the optimal function of numerous enzymes that are involved in mitochondrial energy metabolism (Wikipedia). Cardiolipin biosynthesis occurs mainly in the mitochondria, but there also exists an alternative synthesis route for CDP-diacylglycerol that takes place in the endoplasmic reticulum. This second route may supplement this pathway. All membrane-localized enzymes are coloured dark green in the image. First, dihydroxyacetone phosphate (or glycerone phosphate) from glycolysis is used by the cytosolic enzyme glycerol-3-phosphate dehydrogenase [NAD(+)] to synthesize sn-glycerol 3-phosphate. Second, the mitochondrial outer membrane enzyme glycerol-3-phosphate acyltransferase esterifies an acyl-group to the sn-1 position of sn-glycerol 3-phosphate to form 1-acyl-sn-glycerol 3-phosphate (lysophosphatidic acid or LPA). Third, the enzyme 1-acyl-sn-glycerol-3-phosphate acyltransferase converts LPA into phosphatidic acid (PA or 1,2-diacyl-sn-glycerol 3-phosphate) by esterifying an acyl-group to the sn-2 position of the glycerol backbone. PA is then transferred to the inner mitochondrial membrane to continue cardiolipin synthesis. Fourth, magnesium-dependent phosphatidate cytidylyltransferase catalyzes the conversion of PA into CDP-diacylglycerol. Fifth, CDP-diacylglycerol--glycerol-3-phosphate 3-phosphatidyltransferase synthesizes phosphatidylglycerophosphate (PGP). Sixth, phosphatidylglycerophosphatase and protein-tyrosine phosphatase dephosphorylates PGP to form phosphatidylglycerol (PG). Last, cardiolipin synthase catalyzes the synthesis of cardiolipin by transferring a phosphatidyl group from a second CDP-diacylglycerol to PG. It requires a divalent metal cation cofactor.

References:
PMID 3027100, PMID 3755721, PMID 3015943, PMID 1721057, PMID 16682971, PMID 16141072